Arginine and proline metabolism in Enterobacter cloacae EcWSU1
Subsystem of AGORA2 Enterobacter cloacae EcWSU1, a genome-scale metabolic model of Enterobacter cloacae EcWSU1, version 2.01. It holds 40 reactions and 55 genes.

1. 1-Pyrroline-4-hydroxy-2-carboxylate aminohydrolase (decyclizing) (1P4H2CBXLAH), EC 3.5.4.22
   1-Pyrroline-4-hydroxy-2-carboxylate + H2O + H+ ⇌ 2,5-Dioxopentanoate + Ammonium  (cytosol)
   Genes: g.23417.CDS.271

2. 5-deoxyadenosine nuclosidase (5DOAN)
   5-Deoxyadenosine + H2O → 5-deoxyribose + Adenine  (cytosol)

3. Trans-aconitate methyltransferase (ACONMT), EC 2.1.1.144
   trans-Aconitate + S-Adenosyl-L-methionine → E-3-carboxy-2-pentenedioate 6-methyl ester + S-Adenosyl-L-homocysteine  (cytosol)
   Genes: g.23417.CDS.2388

4. acetylornithine transaminase (ACOTA), EC 2.6.1.11
   N(2)-acetyl-L-ornithine + 2-Oxoglutarate ⇌ 2-acetamido-5-oxopentanoate + L-glutamate  (cytosol)
   Genes: 1045856.3.4298_7.peg

5. glutamate 5-kinase (GLU5K), EC 2.7.2.11
   ATP + L-glutamate → ADP + L-Glutamate 5-phosphate  (cytosol)
   Genes: 1045856.3.826.peg

6. Glutamate-5-semialdehyde dehydrogenase, reversible (G5SDr), EC 1.2.1.41
   L-Glutamate 5-phosphate + H+ + NADPH ⇌ L-Glutamate 5-semialdehyde + NADP+ + phosphate  (cytosol)
   Genes: 1045856.3.827.peg

7. ornithine transacetylase (ORNTAC), EC 2.3.1.35
   N(2)-acetyl-L-ornithine + L-glutamate ⇌ N-acetyl-L-glutamate(2-) + Ornithine  (cytosol)
   Genes: 1045856.3.4299_17.peg

8. acetylglutamate kinase (ACGK), EC 2.7.2.8
   N-acetyl-L-glutamate(2-) + ATP → N-acetyl-L-gamma-glutamyl phosphate(3-) + ADP  (cytosol)
   Genes: 1045856.3.peg.4297

9. putative succinylornthine synthesis (hypothetical reaction) (HYPSUCORNS)
   Ornithine + Succinate → H2O + N2-Succinyl-L-ornithine  (cytosol)

10. Succinylornithine transaminase (SOTA), EC 2.6.1.81
   2-Oxoglutarate + N2-Succinyl-L-ornithine → L-glutamate + N2-Succinyl-L-glutamate 5-semialdehyde  (cytosol)
   Genes: g.23417.CDS.1365

11. Succinylglutamic semialdehyde dehydrogenase (SGSAD), EC 1.2.1.71
   H2O + NAD+ + N2-Succinyl-L-glutamate 5-semialdehyde → 2 H+ + NADH + N2-Succinyl-L-glutamate  (cytosol)
   Genes: g.23417.CDS.1614

12. Succinylglutamate desuccinylase (SGDS), EC 3.5.1.96
   H2O + N2-Succinyl-L-glutamate → L-glutamate + Succinate  (cytosol)
   Genes: g.23417.CDS.1372 or g.23417.CDS.1372

13. Adenosylmethionine Decarboxylase (ADMDC), EC 4.1.1.50
   S-Adenosyl-L-methionine + H+ → S-Adenosylmethioninamine + CO2  (cytosol)

14. allophanate hydrolase (ALPHNH), EC 3.5.1.54
   Allophanate + H2O + 3 H+ → 2 CO2 + 2 Ammonium  (cytosol)
   Genes: g.23417.CDS.1357 or (g.23417.CDS.1445 and g.23417.CDS.1250)

15. Arginine deiminase (ARGDA), EC 3.5.3.6
   L-arginine + H2O → L-citrulline + Ammonium  (cytosol)
   Genes: g.23417.CDS.553 or g.23417.CDS.553

16. arginine decarboxylase (ARGDC), EC 4.1.1.19
   L-arginine + H+ → agmatinium(2+) + CO2  (cytosol)
   Genes: g.23417.CDS.3854

17. agmatinase (AGMT), EC 3.5.3.11
   agmatinium(2+) + H2O → Putrescine + Urea  (cytosol)
   Genes: g.23417.CDS.3025

18. Putrescine Transaminase (PTRCTA), EC 2.6.1.29
   2-Oxoglutarate + Putrescine → 4-Aminobutanal + L-glutamate  (cytosol)
   Genes: g.23417.CDS.3211

19. urease (UREA), EC 3.5.1.5
   H2O + 2 H+ + Urea → CO2 + 2 Ammonium  (cytosol)
   Genes: (g.23417.CDS.3336 and g.23417.CDS.3438 and g.23417.CDS.3092) or (g.23417.CDS.3978 and g.23417.CDS.3806 and g.23417.CDS.3220 and g.23417.CDS.3643)

20. Arginine succinyltransferase (AST), EC 2.3.1.109
   L-arginine + Succinyl-CoA → CoA + H+ + N2-Succinyl-L-arginine  (cytosol)
   Genes: g.23417.CDS.1980

21. Succinylarginine dihydrolase (SADH), EC 2.6.1.69
   2 H2O + 2 H+ + N2-Succinyl-L-arginine → CO2 + 2 Ammonium + N2-Succinyl-L-ornithine  (cytosol)
   Genes: g.23417.CDS.1638 or g.23417.CDS.553

22. Carbamate kinase (CBMKr), EC 2.7.2.2
   ATP + CO2 + Ammonium ⇌ ADP + Carbamoyl phosphate + 2 H+  (cytosol)
   Genes: g.23417.CDS.704 or g.23417.CDS.3889

23. N-acetylornithine carbamoyltransferase (ACOCT), EC 2.1.3.9
   N(2)-acetyl-L-ornithine + Carbamoyl phosphate → N-Acetyl-L-citrulline + phosphate  (cytosol)
   Genes: 1045856.3.peg.459 or 1045856.3.peg.468

24. L-Erythro-4-Hydroxyglutamate:2-Oxoglutarate Aminotransferase (EHGLAT), EC 2.6.1.1
   2-Oxoglutarate + erythro-4-hydroxy-L-glutamate(1-) → 4-hydroxy-2-oxoglutarate(2-) + L-glutamate  (cytosol)
   Genes: g.23417.CDS.599 or g.23417.CDS.1016 or g.23417.CDS.1936 or g.23417.CDS.266 or g.23417.CDS.4033 or g.23417.CDS.2653 or g.23417.CDS.1630 or g.23417.CDS.608 or g.23417.CDS.2667 or g.23417.CDS.3003 or g.23417.CDS.546

25. 2-dehydro-3-deoxy-phosphogluconate aldolase (DDPGA), EC 4.1.2.14
   4-hydroxy-2-oxoglutarate(2-) ⇌ glyoxylate + Pyruvate  (cytosol)
   Genes: ((g.23417.CDS.2535 or g.23417.CDS.917) and g.23417.CDS.2535) or (g.23417.CDS.2535 or g.23417.CDS.917)

26. gamma-glutamyl-gamma aminobutyric acid dehydrogenase (GGGABADr), EC 1.2.1.-
   gamma-glutamyl-gamma-butyraldehyde + H2O + NADP+ ⇌ gamma-glutamyl-gamma aminobutyric acid + 2 H+ + NADPH  (cytosol)
   Genes: g.23417.CDS.1966 or g.23417.CDS.3086 or g.23417.CDS.4402

27. Gamma-glutamyl-gamma aminobutyric acid dehydrogenase, NAD (GGGABARr), EC 1.2.1.-
   gamma-glutamyl-gamma-butyraldehyde + H2O + NAD+ ⇌ gamma-glutamyl-gamma aminobutyric acid + 2 H+ + NADH  (cytosol)
   Genes: g.23417.CDS.4402 or g.23417.CDS.1966 or g.23417.CDS.3086

28. methylthioadenosine nucleosidase (MTAN), EC 3.2.2.16
   5-Methylthioadenosine + H2O → 5-Methylthio-D-ribose + Adenine  (cytosol)
   Genes: g.23417.CDS.200 and g.23417.CDS.200

29. 5-methylthioribose kinase (MTRK), EC 2.7.1.100
   5-Methylthio-D-ribose + ATP → 5-Methylthio-5-deoxy-D-ribose 1-phosphate + ADP + H+  (cytosol)
   Genes: g.23417.CDS.1572

30. 5-Methylthioribose-1-Phosphate Isomerase (MTRI), EC 5.3.1.23
   5-Methylthio-5-deoxy-D-ribose 1-phosphate ⇌ 5-Methylthio-5-deoxy-D-ribulose 1-phosphate  (cytosol)
   Genes: g.23417.CDS.1227

31. 5-Methylthio-5-Deoxy-D-Ribulose 1-Phosphate Dehydratase (MDRPD), EC 4.2.1.109
   5-Methylthio-5-deoxy-D-ribulose 1-phosphate → 2,3-diketo-5-methylthio-1-phosphopentane + H2O  (cytosol)
   Genes: g.23417.CDS.1292

32. L-ProlineNADP+ 5-oxidoreductase (P5CRyr), EC 1.5.1.2
   NADP+ + L-proline ⇌ 1-Pyrroline-5-carboxylate + 2 H+ + NADPH  (cytosol)
   Genes: 1045856.3.peg.875

33. L-ProlineNAD+ 5-Oxidoreductase (PRO1x), EC 1.5.1.2, 1.5.99.8
   NAD+ + L-proline → 1-Pyrroline-5-carboxylate + 2 H+ + NADH  (cytosol)
   Genes: g.23417.CDS.759

34. Proline Dehydrogenase (PROD2), EC 1.5.-.-, 1.5.99.8
   FAD + L-proline → 1-Pyrroline-5-carboxylate + FADH2 + H+  (cytosol)
   Genes: g.23417.CDS.1543

35. Proline dehydrogenase (trans-4-Hydroxy-L-proline) (PROD3), EC 1.5.99.8
   trans-4-hydroxy-L-proline + FAD ⇌ L-1-Pyrroline-3-hydroxy-5-carboxylate + FADH2 + H+  (cytosol)
   Genes: g.23417.CDS.1543

36. N-succinyl-L-citrulline desuccinylase (spontaneous) (SUCCITRDSs)
   H2O + N-succinyl-L-citrulline → L-citrulline + H+ + Succinate  (cytosol)

37. Glutathionylspermidine amidase (GSPMDA), EC 3.5.1.78
   Glutathionylspermidine + H2O → Reduced glutathione + Spermidine  (cytosol)
   Genes: g.23417.CDS.3907

38. Glutathionylspermidine synthetase (GSPMDS), EC 6.3.1.8
   ATP + Reduced glutathione + Spermidine → ADP + Glutathionylspermidine + H+ + phosphate  (cytosol)
   Genes: g.23417.CDS.3907

39. Spermidine acetyltransferase (SPMDAT1), EC 2.3.1.57
   Acetyl-CoA + Spermidine → N(1)-acetylspermidinium(2+) + CoA + H+  (cytosol)
   Genes: g.23417.CDS.1522

40. Spermidine acetyltransferase (N8) (SPMDAT2), EC 2.3.1.57, 2.6.1.29
   Acetyl-CoA + Spermidine → CoA + H+ + N(8)-acetylspermidinium(2+)  (cytosol)
   Genes: g.23417.CDS.1522